Lactobacillus pentosus DSM 20314 (Tjmoutinho/Lactobacillus): Lysine biosynthesis
Organism: Lactiplantibacillus pentosus DSM 20314
6 reactions and 3 genes.
The model file names no subsystems; reactions are grouped by the subsystem or pathway that their identifiers have in BiGG, VMH, KEGG or MetaCyc, so a group may be only a fragment of its pathway.

1. LL-2,6-Diaminoheptanedioate 2-epimerase, EC 5.1.1.7
   LL-2,6-Diaminopimelate <-> meso-2,6-Diaminopimelate  (cytosol)
   Genes: 1423791_._3_._peg_._1645

2. meso-2,6-diaminoheptanedioate carboxy-lyase (L-lysine-forming), EC 4.1.1.20
   H+ + meso-2,6-Diaminopimelate <-> CO2 + L-Lysine  (cytosol)
   Genes: 1423791_._3_._peg_._1365

3. UDP-N-acetylmuramoyl-L-alanyl-D-glutamate:(L)-meso-2,6-diaminoheptanedioate gamma-ligase (ADP-forming), EC 6.3.2.13
   ATP + meso-2,6-Diaminopimelate + UDP-N-acetylmuramoyl-L-alanyl-D-glutamate -> ADP + Phosphate + H+ + UDP-N-acetylmuramoyl-L-alanyl-D-gamma-glutamyl-meso-2-6-diaminopimelate  (cytosol)

4. UDP-N-acetylmuramoyl-L-alanyl-D-glutamyl-meso-2,6-diaminoheptanedioate:D-alanyl-D-alanine ligase(ADP-forming), EC 6.3.2.10, 6.3.2.15
   ATP + Ala-Ala + UDP-N-acetylmuramoyl-L-alanyl-D-gamma-glutamyl-meso-2-6-diaminopimelate -> ADP + Phosphate + H+ + UDP-N-acetylmuramoyl-L-alanyl-D-glutamyl-6-carboxy-L-lysyl-D-alanyl- D-alanine  (cytosol)

5. rxn03012, EC 3.5.99.-
   L-2-Amino-6-oxopimelate -> H2O + H+ + tetrahydrodipicolinate  (cytosol)

6. Acetyl-CoA:L-2,3,4,5-tetrahydrodipicolinate N2-acetyltransferase, EC 2.3.1.89
   H2O + Acetyl-CoA + tetrahydrodipicolinate <-> CoA + L-2-Acetamido-6-oxopimelate  (cytosol)
   Genes: 1423791_._3_._peg_._333